One subsystem of AGORA2 Enterococcus faecalis SF100, a genome-scale metabolic model of Enterococcus faecalis SF100, version 2.01: 4 reactions and 4 genes.

reaction | equation | compartment | EC | gene rule | PMID
Acetoacetyl Coenzyme A:Acetate Coa-Transferase | Acetoacetate + ATP + CoA => Acetoacetyl-CoA + AMP + Diphosphate | cytosol | 6.2.1.16 | unknown gene and UKY_RS06815 | -
2-Oxobutanoate formate lyase | 2-Oxobutanoate + CoA => Formate + Propanoyl-CoA | cytosol | 2.3.1.54 | UKY_RS12390 | -
Phosphate acetyltransferase | phosphate + Propanoyl-CoA => CoA + Propanoyl phosphate | cytosol | 2.3.1.8 | UKY_RS09080 | -
Propionate kinase | ADP + Propanoyl phosphate <=> ATP + Propionate | cytosol | 2.7.2.1 | UKY_RS14120 | -

Genes: UKY_RS06815, UKY_RS12390, UKY_RS14120, UKY_RS09080

Subsystem: Propanoate metabolism